One subsystem of 2676753.3 (emmamglass/bacterialvaginosis_interactions), a genome-scale metabolic model of Bifidobacteriaceae bacterium NR043: 14 reactions and 9 genes.
The model file names no subsystems; reactions are grouped by the subsystem or pathway that their identifiers have in BiGG, VMH, KEGG or MetaCyc, so a group may be only a fragment of its pathway.
Identifiers like lpil:LIP_0154 are KEGG genes, often of other species, which seem to stand in for this genome's matching genes.

1. 5-Formyltetrahydrofolate Cyclo-Ligase, EC 6.3.3.2
   5-Formyltetrahydrofolate + ATP => 5-10-Methenyltetrahydrofolate + ADP + Phosphate  (cytosol)
   Genes: lpil:LIP_0154

2. N2-Formyl-N1-(5-phospho-D-ribosyl)glycinamide formyltransferase, EC 2.1.2.2
   N-Formyl-GAR + 2 H+ + Tetrahydrofolate <=> H2O + 5-10-Methenyltetrahydrofolate + GAR  (cytosol)
   Genes: gva:HMPREF0424_1029

3. Methenyltetrahydrofolate Cyclohydrolase, EC 3.5.4.9
   H+ + 10-Formyltetrahydrofolate <=> H2O + 5-10-Methenyltetrahydrofolate  (cytosol)
   Genes: gva:HMPREF0424_0600

4. Methylenetetrahydrofolate Dehydrogenase (Nadp+), EC 1.5.1.5
   NADPH + 5-10-Methenyltetrahydrofolate <=> NADP + 5-10-Methylenetetrahydrofolate  (cytosol)
   Genes: gva:HMPREF0424_0600

5. 5-Methyltetrahydrofolate:Nad+ Oxidoreductase, EC 1.5.1.20
   NADH + H+ + 5-10-Methylenetetrahydrofolate <=> NAD + 5-Methyltetrahydrofolate  (cytosol)
   Genes: gva:HMPREF0424_0933

6. 5,10-methylenetetrahydrofolate reductase (FADH)-(NADP), EC 1.5.1.20
   NADPH + H+ + 5-10-Methylenetetrahydrofolate <=> NADP + 5-Methyltetrahydrofolate  (cytosol)
   Genes: gva:HMPREF0424_0933

7. 10-Formyltetrahydrofolate:L-methionyl-tRNA N-formyltransferase, EC 2.1.2.9
   10-Formyltetrahydrofolate + L-Methionyl-tRNA <=> Tetrahydrofolate + N-Formylmethionyl-tRNA + H+  (cytosol)
   Genes: exm:U719_10860 or gva:HMPREF0424_0899 or tmr:Tmar_0918

8. Formate--Tetrahydrofolate Ligase, EC 6.3.4.3
   Formate + ATP + Tetrahydrofolate <=> ADP + Phosphate + 10-Formyltetrahydrofolate  (cytosol)
   Genes: gva:HMPREF0424_1261

9. 5,6,7,8-Tetrahydrofolate:Nadp+ Oxidoreductase, EC 1.5.1.3
   Folate + 2 NADPH + 2 H+ <=> 2 NADP + Tetrahydrofolate  (cytosol)
   Genes: gva:HMPREF0424_0405

10. 5,6,7,8-tetrahydrofolate:NADP+ oxidoreductase, EC 1.5.1.3
   NADP + Tetrahydrofolate <=> NADPH + H+ + Dihydrofolate  (cytosol)
   Genes: gva:HMPREF0424_0405

11. Dihydrofolate:NAD+ oxidoreductase, EC 1.5.1.3
   NAD + Dihydrofolate <=> NADH + H+ + Folate  (cytosol)
   Genes: gva:HMPREF0424_0405

12. 5,6,7,8-Tetrahydrofolate:NAD+ oxidoreductase, EC 1.5.1.3
   2 NAD + Tetrahydrofolate <=> 2 NADH + 2 H+ + Folate  (cytosol)
   Genes: gva:HMPREF0424_0405

13. Dihydrofolate:NADP+ oxidoreductase, EC 1.5.1.3
   NADP + Dihydrofolate <=> NADPH + H+ + Folate  (cytosol)
   Genes: gva:HMPREF0424_0405

14. 5,6,7,8-Tetrahydrofolate:NAD+ oxidoreductase, EC 1.5.1.3
   NADH + H+ + Dihydrofolate <=> NAD + Tetrahydrofolate  (cytosol)
   Genes: gva:HMPREF0424_0405

Genes: exm:U719_10860, gva:HMPREF0424_0899, tmr:Tmar_0918, lpil:LIP_0154, gva:HMPREF0424_1261, gva:HMPREF0424_1029, gva:HMPREF0424_0600, gva:HMPREF0424_0933, gva:HMPREF0424_0405

Subsystem: One carbon pool by folate